# phospholipid biosynthesis CDP-DG(12:0/18:1(9Z)) (PW001777)

Organism: Escherichia coli K-12 MG1655
Source: ECMDB

## Proteins
1-acyl-sn-glycerol-3-phosphate acyltransferase (plsC, b3018, P26647); Acyl carrier protein (acpP, b1094, P0A6A8); CDP-diacylglycerol--serine O-phosphatidyltransferase (pssA, b2585, P23830); Glycerol-3-phosphate acyltransferase (plsB, b4041, P0A7A7); Glycerol-3-phosphate dehydrogenase [NAD(P)+] (gpsA, b3608, P0A6S7); Phosphatidate cytidylyltransferase (cdsA, b0175, P0ABG1); Phosphatidylserine decarboxylase proenzyme (psd, b4160, P0A8K1)

## Metabolites
CDP-DG(12:0/18:1(9Z)); Carbon dioxide; Coenzyme A; Cytidine monophosphate; Cytidine triphosphate; DG(12:0/18:1(9Z)/0:0); DG(19:1(9Z)/18:1(9Z)/0:0); Dihydroxyacetone phosphate; Glycerol 3-phosphate; Hydrogen ion; L-Serine; LPA(18:1(9Z)/0:0); NADP; NADPH; Octadecenoyl-CoA (N-C18:1CoA); PE(12:0(3-OH)/18:1(9Z)); PS(12:0(3-OH)/18:1(9Z)); Pyrophosphate; Stearoyl-CoA

## Reactions of these enzymes among the pathway's metabolites
1. Dihydroxyacetone phosphate + Hydrogen Ion + NADPH => NADP + Glycerol 3-phosphate; enzyme: Glycerol-3-phosphate dehydrogenase [NAD(P)+] (gpsA)
2. DG(12:0/18:1(9Z)/0:0) + Hydrogen Ion + Cytidine triphosphate => CDP-DG(12:0/18:1(9Z)) + Pyrophosphate; enzyme: Phosphatidate cytidylyltransferase (cdsA)
3. CDP-DG(12:0/18:1(9Z)) + L-Serine => PS(12:0(3-OH)/18:1(9Z)) + Cytidine monophosphate + Hydrogen Ion; enzyme: CDP-diacylglycerol--serine O-phosphatidyltransferase (pssA)
4. PS(12:0(3-OH)/18:1(9Z)) + Hydrogen Ion => PE(12:0(3-OH)/18:1(9Z)) + Carbon dioxide; enzyme: Phosphatidylserine decarboxylase proenzyme (psd)